Metabolic pathways - Amycolatopsis keratiniphila (part 4 of 9)
KEGG pathway aoi01100
Organism: Amycolatopsis keratiniphila (Prokaryotes > Bacteria > Actinomycetota > Amycolatopsis)
Derived from the reference map by orthology, which does not show that the pathway is active here.

Methionine salvage pathway (module M00034, partly present)
11) 4-Methylthio-2-oxobutanoic acid => L-Methionine. Reaction R07396 or R12507. No gene is listed for this step.

Menaquinone biosynthesis, chorismate (+ polyprenyl-PP) => menaquinol (module M00116, partly present)
1) Chorismate <=> Isochorismate (R01717, EC 5.4.4.2). Catalysed by isochorismate synthase: entC (AORI_3538), entC (AORI_7178).
2) Isochorismate <=> 2-Succinyl-5-enolpyruvyl-6-hydroxy-3-cyclohexene-1-carboxylate. Isochorismate + 2-Oxoglutarate <=> 2-Succinyl-5-enolpyruvyl-6-hydroxy-3-cyclohexene-1-carboxylate + CO2 (R08165, EC 2.2.1.9). Catalysed by 2-succinyl-5-enolpyruvyl-6-hydroxy-3-cyclohexene-1-carboxylate synthase: menD (AORI_0509).
3) 2-Succinyl-5-enolpyruvyl-6-hydroxy-3-cyclohexene-1-carboxylate <=> (1R,6R)-6-Hydroxy-2-succinylcyclohexa-2,4-diene-1-carboxylate. Reaction R08166. No gene is listed for this step.
4) (1R,6R)-6-Hydroxy-2-succinylcyclohexa-2,4-diene-1-carboxylate <=> 2-Succinylbenzoate. 2-Succinylbenzoate + H2O <=> (1R,6R)-6-Hydroxy-2-succinylcyclohexa-2,4-diene-1-carboxylate (R04031, EC 4.2.1.113). Catalysed by o-succinylbenzoate synthase: menC (AORI_4236), menC (AORI_7327).
5) 2-Succinylbenzoate <=> 2-Succinylbenzoyl-CoA. ATP + 2-Succinylbenzoate + CoA <=> AMP + Diphosphate + 2-Succinylbenzoyl-CoA (R04030, EC 6.2.1.26). Catalysed by o-succinylbenzoate---CoA ligase: menE (AORI_0506).
6) 2-Succinylbenzoyl-CoA <=> 1,4-Dihydroxy-2-naphthoyl-CoA. 2-Succinylbenzoyl-CoA <=> 1,4-Dihydroxy-2-naphthoyl-CoA + H2O (R07263, EC 4.1.3.36). Catalysed by naphthoate synthase: menB (AORI_0508).
7) 1,4-Dihydroxy-2-naphthoyl-CoA <=> 1,4-Dihydroxy-2-naphthoate. Reaction R07262. No gene is listed for this step.
8) 1,4-Dihydroxy-2-naphthoate + all-trans-Polyprenyl diphosphate <=> Demethylmenaquinol. all-trans-Polyprenyl diphosphate + 1,4-Dihydroxy-2-naphthoate <=> Demethylmenaquinol + Diphosphate + CO2 (R10757, EC 2.5.1.74). Catalysed by 1,4-dihydroxy-2-naphthoate polyprenyltransferase: menA (AORI_0505).
9) Demethylmenaquinol <=> Menaquinol. Demethylmenaquinol + S-Adenosyl-L-methionine <=> Menaquinol + S-Adenosyl-L-homocysteine (R09736, EC 2.1.1.163). Catalysed by demethylmenaquinone methyltransferase / 2-methoxy-6-polyprenyl-1,4-benzoquinol methylase: ubiE (AORI_0516).

Shikimate pathway, phosphoenolpyruvate + erythrose-4P => chorismate (module M00022, partly present)
1) Phosphoenolpyruvate + D-Erythrose 4-phosphate <=> 2-Dehydro-3-deoxy-D-arabino-heptonate 7-phosphate. Phosphoenolpyruvate + D-Erythrose 4-phosphate + H2O <=> 2-Dehydro-3-deoxy-D-arabino-heptonate 7-phosphate + Orthophosphate (R01826, EC 2.5.1.54). Catalysed by 3-deoxy-7-phosphoheptulonate synthase: aroF (AORI_1506), aroF (AORI_2422), aroF (AORI_3549), aroF (AORI_5620).
2) 2-Dehydro-3-deoxy-D-arabino-heptonate 7-phosphate <=> 3-Dehydroquinate. 2-Dehydro-3-deoxy-D-arabino-heptonate 7-phosphate <=> 3-Dehydroquinate + Orthophosphate (R03083, EC 4.2.3.4). Catalysed by 3-dehydroquinate synthase: aroB (AORI_2731).
3) 3-Dehydroquinate <=> 3-Dehydroshikimate. 3-Dehydroquinate <=> 3-Dehydroshikimate + H2O (R03084, EC 4.2.1.10). Catalysed by 3-dehydroquinate dehydratase II: aroQ (AORI_2732).
4) 3-Dehydroshikimate <=> Shikimate. Reaction R02413. No gene is listed for this step.
5) Shikimate <=> Shikimate 3-phosphate. ATP + Shikimate <=> ADP + Shikimate 3-phosphate (R02412, EC 2.7.1.71). Catalysed by shikimate kinase: aroK (AORI_2729).
6) Shikimate 3-phosphate <=> 5-O-(1-Carboxyvinyl)-3-phosphoshikimate. Phosphoenolpyruvate + Shikimate 3-phosphate <=> Orthophosphate + 5-O-(1-Carboxyvinyl)-3-phosphoshikimate (R03460, EC 2.5.1.19). Catalysed by 3-phosphoshikimate 1-carboxyvinyltransferase: aroA (AORI_5035), aroA (AORI_6557).
7) 5-O-(1-Carboxyvinyl)-3-phosphoshikimate <=> Chorismate. 5-O-(1-Carboxyvinyl)-3-phosphoshikimate <=> Chorismate + Orthophosphate (R01714, EC 4.2.3.5). Catalysed by chorismate synthase: aroC (AORI_2728).

Tryptophan biosynthesis, chorismate => tryptophan (module M00023, partly present)
1) Chorismate <=> Anthranilate. Chorismate + Ammonia <=> Anthranilate + Pyruvate + H2O (R00985, EC 4.1.3.27). Catalysed by anthranilate synthase component I: trpE (AORI_5636). Alternatively: Chorismate + L-Glutamine <=> Anthranilate + Pyruvate + L-Glutamate (R00986, EC 4.1.3.27). Catalysed by anthranilate synthase component I: trpE.
2) Anthranilate <=> N-(5-Phospho-D-ribosyl)anthranilate. N-(5-Phospho-D-ribosyl)anthranilate + Diphosphate <=> Anthranilate + 5-Phospho-alpha-D-ribose 1-diphosphate (R01073, EC 2.4.2.18). Catalysed by anthranilate phosphoribosyltransferase: trpD (AORI_5731).
3) N-(5-Phospho-D-ribosyl)anthranilate <=> 1-(2-Carboxyphenylamino)-1-deoxy-D-ribulose 5-phosphate (R03509, EC 5.3.1.24). Catalysed by phosphoribosyl isomerase A: hisA.
4) 1-(2-Carboxyphenylamino)-1-deoxy-D-ribulose 5-phosphate <=> Indoleglycerol phosphate. 1-(2-Carboxyphenylamino)-1-deoxy-D-ribulose 5-phosphate <=> Indoleglycerol phosphate + CO2 + H2O (R03508, EC 4.1.1.48). Catalysed by indole-3-glycerol phosphate synthase: trpC (AORI_5634).
5) Indoleglycerol phosphate <=> L-Tryptophan. L-Serine + Indoleglycerol phosphate <=> L-Tryptophan + D-Glyceraldehyde 3-phosphate + H2O (R02722, EC 4.2.1.20). Catalysed by tryptophan synthase alpha chain: trpA (AORI_5632); tryptophan synthase beta chain: trpB (AORI_5633); tryptophan synthase beta chain: trpB (AORI_1728).

Riboflavin biosynthesis, plants and bacteria, GTP => riboflavin/FMN/FAD (module M00125, partly present)
1) GTP <=> 2,5-Diamino-6-(5-phospho-D-ribosylamino)pyrimidin-4(3H)-one. GTP + 4 H2O <=> Formate + 2,5-Diamino-6-(5-phospho-D-ribosylamino)pyrimidin-4(3H)-one + 2 Orthophosphate (R00425, EC 3.5.4.25). Catalysed by 3,4-dihydroxy 2-butanone 4-phosphate synthase / GTP cyclohydrolase II: ribA (AORI_1320), ribA (AORI_2763).
2) 2,5-Diamino-6-(5-phospho-D-ribosylamino)pyrimidin-4(3H)-one <=> 5-Amino-6-(5'-phosphoribosylamino)uracil. Reaction R03459. No gene is listed for this step.
3) 5-Amino-6-(5'-phosphoribosylamino)uracil <=> 5-Amino-6-(5'-phospho-D-ribitylamino)uracil. Reaction R03458. No gene is listed for this step.
4) 5-Amino-6-(5'-phospho-D-ribitylamino)uracil <=> 5-Amino-6-(1-D-ribitylamino)uracil. Reaction R07280. No gene is listed for this step.
5) New starting compound: D-Ribulose 5-phosphate <=> L-3,4-Dihydroxybutan-2-one 4-phosphate. D-Ribulose 5-phosphate <=> L-3,4-Dihydroxybutan-2-one 4-phosphate + Formate (R07281, EC 4.1.99.12). Catalysed by 3,4-dihydroxy 2-butanone 4-phosphate synthase / GTP cyclohydrolase II: ribA.
6) 5-Amino-6-(1-D-ribitylamino)uracil + L-3,4-Dihydroxybutan-2-one 4-phosphate <=> 6,7-Dimethyl-8-(D-ribityl)lumazine. 5-Amino-6-(1-D-ribitylamino)uracil + L-3,4-Dihydroxybutan-2-one 4-phosphate <=> 6,7-Dimethyl-8-(D-ribityl)lumazine + 2 H2O + Orthophosphate (R04457, EC 2.5.1.78). Catalysed by 6,7-dimethyl-8-ribityllumazine synthase: ribH (AORI_2764).
7) 6,7-Dimethyl-8-(D-ribityl)lumazine <=> Riboflavin. 2 6,7-Dimethyl-8-(D-ribityl)lumazine <=> Riboflavin + 5-Amino-6-(1-D-ribitylamino)uracil (R00066, EC 2.5.1.9). Catalysed by riboflavin synthase: ribE (AORI_2762).
8) Riboflavin <=> FMN. ATP + Riboflavin <=> ADP + FMN (R00549, EC 2.7.1.26). Catalysed by riboflavin kinase: ribF (AORI_2476); riboflavin kinase / FMN adenylyltransferase: ribF (AORI_2231).
9) FMN <=> FAD. ATP + FMN <=> Diphosphate + FAD (R00161, EC 2.7.7.2). Catalysed by riboflavin kinase / FMN adenylyltransferase: ribF.

De novo pyrimidine biosynthesis, glutamine (+ PRPP) => UMP (module M00051, partly present)
1) L-Glutamine <=> Carbamoyl phosphate. Reaction R00575 (carB, carA), as in step 2 of module M00978.
2) Carbamoyl phosphate <=> N-Carbamoyl-L-aspartate. Carbamoyl phosphate + L-Aspartate <=> Orthophosphate + N-Carbamoyl-L-aspartate (R01397, EC 2.1.3.2). Catalysed by aspartate carbamoyltransferase catalytic subunit: pyrB (AORI_1890), pyrB (AORI_2741).
3) N-Carbamoyl-L-aspartate <=> (S)-Dihydroorotate. (S)-Dihydroorotate + H2O <=> N-Carbamoyl-L-aspartate (R01993, EC 3.5.2.3). Catalysed by dihydroorotase: pyrC (AORI_2742).
4) (S)-Dihydroorotate <=> Orotate. (S)-Dihydroorotate + Quinone <=> Orotate + Hydroquinone (R01868, EC 1.3.5.2). Catalysed by dihydroorotate dehydrogenase: pyrD (AORI_2273).
5) Orotate + 5-Phospho-alpha-D-ribose 1-diphosphate <=> Orotidine 5'-phosphate. Orotidine 5'-phosphate + Diphosphate <=> Orotate + 5-Phospho-alpha-D-ribose 1-diphosphate (R01870, EC 2.4.2.10). Catalysed by orotate phosphoribosyltransferase: pyrE (AORI_7884).
6) Orotidine 5'-phosphate <=> UMP. Orotidine 5'-phosphate <=> UMP + CO2 (R00965, EC 4.1.1.23). Catalysed by orotidine-5'-phosphate decarboxylase: pyrF (AORI_2746).

F420 biosynthesis, archaea (module M00378, partly present)
1) 5-Amino-6-(1-D-ribitylamino)uracil <=> 5-Amino-5-(4-hydroxybenzyl)-6-(D-ribitylimino)-5,6-dihydrouracil. 5-Amino-6-(1-D-ribitylamino)uracil + L-Tyrosine + S-Adenosyl-L-methionine <=> 5-Amino-5-(4-hydroxybenzyl)-6-(D-ribitylimino)-5,6-dihydrouracil + Iminoglycine + L-Methionine + 5'-Deoxyadenosine (R12161, EC 2.5.1.147). Catalysed by FO synthase: fbiC (AORI_1815).
2) 5-Amino-5-(4-hydroxybenzyl)-6-(D-ribitylimino)-5,6-dihydrouracil <=> 7,8-Didemethyl-8-hydroxy-5-deazariboflavin. 5-Amino-5-(4-hydroxybenzyl)-6-(D-ribitylimino)-5,6-dihydrouracil + S-Adenosyl-L-methionine <=> 7,8-Didemethyl-8-hydroxy-5-deazariboflavin + Ammonia + L-Methionine + 5'-Deoxyadenosine (R12162, EC 4.3.1.32). Catalysed by FO synthase: fbiC.
3) New starting compound: (2S)-2-Phospholactate <=> (2S)-Lactyl-2-diphospho-5'-guanosine. (2S)-2-Phospholactate + GTP <=> (2S)-Lactyl-2-diphospho-5'-guanosine + Diphosphate (R09397, EC 2.7.7.68). Catalysed by 2-phospho-L-lactate/phosphoenolpyruvate guanylyltransferase: AORI_6141.
4) (2S)-Lactyl-2-diphospho-5'-guanosine + 7,8-Didemethyl-8-hydroxy-5-deazariboflavin <=> Coenzyme F420-0. 7,8-Didemethyl-8-hydroxy-5-deazariboflavin + (2S)-Lactyl-2-diphospho-5'-guanosine <=> Coenzyme F420-0 + GMP (R09398, EC 2.7.8.28). Catalysed by LPPG:FO 2-phospho-L-lactate transferase: cofD (AORI_1010).
5) Coenzyme F420-0 <=> Coenzyme F420-1. Coenzyme F420-0 + GTP + L-Glutamate <=> Coenzyme F420-1 + GDP + Orthophosphate (R09399, EC 6.3.2.31). Catalysed by dehydro coenzyme F420 reductase / coenzyme F420-0:L-glutamate ligase / coenzyme F420-1:gamma-L-glutamate ligase: cofE (AORI_1009).
6) Coenzyme F420-1 <=> Coenzyme F420. Coenzyme F420-1 + GTP + L-Glutamate <=> Coenzyme F420 + GDP + Orthophosphate (R09400, EC 6.3.2.34). Catalysed by dehydro coenzyme F420 reductase / coenzyme F420-0:L-glutamate ligase / coenzyme F420-1:gamma-L-glutamate ligase: cofE.

Purine degradation, xanthine => urea (module M00546, partly present)
1) Xanthine <=> Urate. Xanthine + NAD+ + H2O <=> Urate + NADH + H+ (R02103, EC 1.17.1.4). Catalysed by xanthine dehydrogenase YagR molybdenum-binding subunit: yagR (AORI_4021); xanthine dehydrogenase YagS FAD-binding subunit: yagS (AORI_4022).
2) Urate <=> 5-Hydroxyisourate. Urate + Oxygen + H2O <=> 5-Hydroxyisourate + Hydrogen peroxide (R02106, EC 1.7.3.3). Catalysed by urate oxidase: AORI_5946.
3) 5-Hydroxyisourate <=> 5-Hydroxy-2-oxo-4-ureido-2,5-dihydro-1H-imidazole-5-carboxylate. 5-Hydroxyisourate + H2O <=> 5-Hydroxy-2-oxo-4-ureido-2,5-dihydro-1H-imidazole-5-carboxylate (R06601, EC 3.5.2.17). Catalysed by 5-hydroxyisourate hydrolase: uraH (AORI_5945).
4) 5-Hydroxy-2-oxo-4-ureido-2,5-dihydro-1H-imidazole-5-carboxylate <=> (S)-Allantoin. 5-Hydroxy-2-oxo-4-ureido-2,5-dihydro-1H-imidazole-5-carboxylate <=> (S)-Allantoin + CO2 (R06604, EC 4.1.1.97). Catalysed by 2-oxo-4-hydroxy-4-carboxy-5-ureidoimidazoline decarboxylase: AORI_5944.
5) (S)-Allantoin <=> Allantoate. (S)-Allantoin + H2O <=> Allantoate (R02425, EC 3.5.2.5). Catalysed by allantoinase: allB (AORI_5942).
6) Allantoate <=> Urea. Allantoate + H2O <=> (S)-Ureidoglycolate + Urea (R02422, EC 3.5.3.4). Catalysed by allantoicase: alc (AORI_5941).

Pimeloyl-ACP biosynthesis, BioC-BioH pathway, malonyl-ACP => pimeloyl-ACP (module M00572, partly present)
1) Malonyl-[acyl-carrier protein] <=> Malonyl-[acp] methyl ester. Reaction R09543. No gene is listed for this step.
2) Malonyl-[acp] methyl ester <=> 3-Ketoglutaryl-[acp] methyl ester. Malonyl-[acp] methyl ester + Malonyl-[acyl-carrier protein] <=> 3-Ketoglutaryl-[acp] methyl ester + CO2 + Acyl-carrier protein (R10115, EC 2.3.1.179). Catalysed by 3-oxoacyl-[acyl-carrier-protein] synthase II: fabF2 (AORI_1310), fabF (AORI_5808), AORI_6604, AORI_6605, AORI_6606, AORI_6607.
3) 3-Ketoglutaryl-[acp] methyl ester <=> 3-Hydroxyglutaryl-[acp] methyl ester. 3-Ketoglutaryl-[acp] methyl ester + NADPH + H+ <=> 3-Hydroxyglutaryl-[acp] methyl ester + NADP+ (R10116, EC 1.1.1.100). Catalysed by 3-oxoacyl-[acyl-carrier protein] reductase: fabG (AORI_0215), fabG (AORI_1412), fabG (AORI_2501), fabG (AORI_2890), fabG (AORI_4159), fabG (AORI_4216), fabG (AORI_6611), fabG (AORI_7975), fabG (AORI_8082).
4) 3-Hydroxyglutaryl-[acp] methyl ester <=> Enoylglutaryl-[acp] methyl ester. 3-Hydroxyglutaryl-[acp] methyl ester <=> Enoylglutaryl-[acp] methyl ester + H2O (R10117, EC 4.2.1.59). Catalysed by 3-hydroxyacyl-[acyl-carrier-protein] dehydratase: fabZ (AORI_6609), fabZ (AORI_6610).
5) Enoylglutaryl-[acp] methyl ester <=> Glutaryl-[acp] methyl ester. Reaction R10118. No gene is listed for this step.
6) Glutaryl-[acp] methyl ester <=> 3-Ketopimeloyl-[acp] methyl ester. Glutaryl-[acp] methyl ester + Malonyl-[acyl-carrier protein] <=> 3-Ketopimeloyl-[acp] methyl ester + CO2 + Acyl-carrier protein (R10119, EC 2.3.1.179). Catalysed by 3-oxoacyl-[acyl-carrier-protein] synthase II: fabF2, fabF, AORI_6604, AORI_6605, AORI_6606, AORI_6607.
7) 3-Ketopimeloyl-[acp] methyl ester <=> 3-Hydroxypimeloyl-[acp] methyl ester. 3-Ketopimeloyl-[acp] methyl ester + NADPH + H+ <=> 3-Hydroxypimeloyl-[acp] methyl ester + NADP+ (R10120, EC 1.1.1.100). Catalysed by 3-oxoacyl-[acyl-carrier protein] reductase: fabG.
8) 3-Hydroxypimeloyl-[acp] methyl ester <=> Enoylpimeloyl-[acp] methyl ester. 3-Hydroxypimeloyl-[acp] methyl ester <=> Enoylpimeloyl-[acp] methyl ester + H2O (R10121, EC 4.2.1.59). Catalysed by 3-hydroxyacyl-[acyl-carrier-protein] dehydratase: fabZ.
9) Enoylpimeloyl-[acp] methyl ester <=> Pimeloyl-[acyl-carrier protein] methyl ester. Reaction R10122. No gene is listed for this step.
10) Pimeloyl-[acyl-carrier protein] methyl ester <=> Pimeloyl-[acyl-carrier protein]. Reaction R09725. No gene is listed for this step.

Adenine ribonucleotide degradation, AMP => Urate (module M00958, partly present)
1) AMP <=> IMP. Reaction R00181. No gene is listed for this step.
2) IMP <=> Inosine. IMP + H2O <=> Inosine + Orthophosphate (R01126, EC 3.1.3.5). Catalysed by 5'-nucleotidase: AORI_7927; 5'-nucleotidase: nagD (AORI_7289); 5'/3'-nucleotidase: surE (AORI_4703).
3) From the substrate of step 1: AMP <=> Adenosine. AMP + H2O <=> Adenosine + Orthophosphate (R00183, EC 3.1.3.5). Catalysed by 5'-nucleotidase: AORI_7927; 5'-nucleotidase: nagD; 5'/3'-nucleotidase: surE.
4) Adenosine <=> Inosine. Adenosine + H2O <=> Inosine + Ammonia (R01560, EC 3.5.4.4). Catalysed by adenosine deaminase: add (AORI_0867), add (AORI_5567); purine-nucleoside/S-methyl-5'-thioadenosine phosphorylase / adenosine deaminase: AORI_5610.
5) Inosine <=> Hypoxanthine. Inosine + Orthophosphate <=> Hypoxanthine + alpha-D-Ribose 1-phosphate (R01863, EC 2.4.2.1). Catalysed by purine-nucleoside phosphorylase: punA (AORI_0905); purine-nucleoside/S-methyl-5'-thioadenosine phosphorylase / adenosine deaminase: AORI_5610.
6) Hypoxanthine <=> Xanthine. Hypoxanthine + NAD+ + H2O <=> Xanthine + NADH + H+ (R01768, EC 1.17.1.4). Catalysed by xanthine dehydrogenase YagR molybdenum-binding subunit: yagR; xanthine dehydrogenase YagS FAD-binding subunit: yagS.
7) Xanthine <=> Urate. Reaction R02103 (yagR, yagS), as in step 1 of module M00546.

Thiamine biosynthesis, prokaryotes, AIR (+ DXP/glycine) => TMP/TPP (module M00895, partly present)
1) Sulfur-carrier protein <=> Adenylyl-[sulfur-carrier protein]. Reaction R07459. No gene is listed for this step.
2) Adenylyl-[sulfur-carrier protein] <=> Thiocarboxy-[sulfur-carrier protein]. Reaction R07461. No gene is listed for this step.
3) New starting compound: Glycine <=> Iminoglycine. Glycine + Oxygen <=> Iminoglycine + Hydrogen peroxide (R07463, EC 1.4.3.19). Catalysed by glycine oxidase: thiO (AORI_7364).
4) 1-Deoxy-D-xylulose 5-phosphate + Iminoglycine + Thiocarboxy-[sulfur-carrier protein] <=> 2-[(2R,5Z)-2-Carboxy-4-methylthiazol-5(2H)-ylidene]ethyl phosphate. 1-Deoxy-D-xylulose 5-phosphate + Iminoglycine + Thiocarboxy-[sulfur-carrier protein] <=> 2-[(2R,5Z)-2-Carboxy-4-methylthiazol-5(2H)-ylidene]ethyl phosphate + Sulfur-carrier protein + 2 H2O (R10247, EC 2.8.1.10). Catalysed by thiazole synthase: thiG (AORI_1896), thiG (AORI_7362).
5) 2-[(2R,5Z)-2-Carboxy-4-methylthiazol-5(2H)-ylidene]ethyl phosphate <=> 2-(2-Carboxy-4-methylthiazol-5-yl)ethyl phosphate. Reaction R09977. No gene is listed for this step.
6) New starting compound: Aminoimidazole ribotide <=> 4-Amino-2-methyl-5-(phosphooxymethyl)pyrimidine. Aminoimidazole ribotide + S-Adenosyl-L-methionine <=> 4-Amino-2-methyl-5-(phosphooxymethyl)pyrimidine + 5'-Deoxyadenosine + L-Methionine + Formate + CO (R03472, EC 4.1.99.17). Catalysed by phosphomethylpyrimidine synthase: thiC (AORI_7354).
7) 4-Amino-2-methyl-5-(phosphooxymethyl)pyrimidine <=> 4-Amino-5-hydroxymethyl-2-methylpyrimidine diphosphate. ATP + 4-Amino-2-methyl-5-(phosphooxymethyl)pyrimidine <=> ADP + 4-Amino-5-hydroxymethyl-2-methylpyrimidine diphosphate (R04509, EC 2.7.4.7). Catalysed by hydroxymethylpyrimidine/phosphomethylpyrimidine kinase: thiD (AORI_7355), thiD (AORI_7359).
8) 4-Amino-5-hydroxymethyl-2-methylpyrimidine diphosphate + 2-(2-Carboxy-4-methylthiazol-5-yl)ethyl phosphate <=> Thiamin monophosphate. 4-Amino-5-hydroxymethyl-2-methylpyrimidine diphosphate + 2-(2-Carboxy-4-methylthiazol-5-yl)ethyl phosphate <=> Thiamin monophosphate + Diphosphate + CO2 (R10712, EC 2.5.1.3). Catalysed by thiamine-phosphate pyrophosphorylase: thiE (AORI_7365).
9) Thiamin monophosphate <=> Thiamin diphosphate. ATP + Thiamin monophosphate <=> ADP + Thiamin diphosphate (R00617, EC 2.7.4.16). Catalysed by thiamine-monophosphate kinase: thiL (AORI_2891), thiL (AORI_4287), thiL (AORI_6124).

Dihydrokalafungin biosynthesis, octaketide => dihydrokalafungin (module M00779, partly present)
1) Octaketide bicyclic intermediate <=> (S)-Chiral alcohol. Octaketide bicyclic intermediate + NADPH + H+ <=> (S)-Chiral alcohol + NADP+ (R09306, EC 1.1.1.-). Catalysed by ketoreductase RED1: AORI_2196.
2) (S)-Chiral alcohol <=> (S)-Hemiketal (R09307). Catalysed by ketoreductase RED1: AORI_2196.
3) (S)-Hemiketal <=> (S)-DNPA. (S)-Hemiketal <=> (S)-DNPA + H2O (R09308, EC 4.2.1.-). Catalysed by ketoreductase RED1: AORI_2196; dehydratase: AORI_2036.
4) (S)-DNPA <=> 6-Deoxydihydrokalafungin. Reaction R06695. No gene is listed for this step.
5) 6-Deoxydihydrokalafungin => Dihydrokalafungin. 6-Deoxydihydrokalafungin + Reduced FMN + Oxygen <=> Dihydrokalafungin + FMN + H2O (R09314). No gene is listed for this reaction. Then: Reduced FMN + NAD+ <=> FMN + NADH + H+ (R05705, EC 1.5.1.36). Catalysed by flavin reductase (NADH): hpaC (AORI_4210). Then: 6-Deoxydihydrokalafungin + Oxygen <=> Dihydrokalafungin + H2O (R06696). Catalysed by C-6 monooxygenase: AORI_4199.

NAD biosynthesis, tryptophan => quinolinate => NAD (module M00912, partly present)
1) L-Tryptophan <=> L-Formylkynurenine. L-Tryptophan + Oxygen <=> L-Formylkynurenine (R00678, EC 1.13.11.11). Catalysed by tryptophan 2,3-dioxygenase: AORI_1762.
2) L-Formylkynurenine <=> L-Kynurenine. Reaction R01959. No gene is listed for this step.
3) L-Kynurenine <=> 3-Hydroxy-L-kynurenine. Reaction R01960. No gene is listed for this step.
4) 3-Hydroxy-L-kynurenine <=> 3-Hydroxyanthranilate. 3-Hydroxy-L-kynurenine + H2O <=> 3-Hydroxyanthranilate + L-Alanine (R02668, EC 3.7.1.3). Catalysed by kynureninase: AORI_1763, AORI_6446.
5) 3-Hydroxyanthranilate <=> 2-Amino-3-carboxymuconate semialdehyde. Reaction R02665. No gene is listed for this step.
6) 2-Amino-3-carboxymuconate semialdehyde <=> Quinolinate. Quinolinate + H2O <=> 2-Amino-3-carboxymuconate semialdehyde (R04293). Non-enzymatic.
7) Quinolinate <=> Nicotinate D-ribonucleotide. Reaction R03348 (nadC), as in step 3 of module M00115.
8) Nicotinate D-ribonucleotide <=> Deamino-NAD+. Reaction R03005 (nadD), as in step 4 of module M00115.
9) Deamino-NAD+ <=> NAD+. Reaction R00257 (AORI_1211), as in step 5 of module M00115.

Methylcitrate cycle (module M00982, partly present)
1) Oxaloacetate + Propanoyl-CoA <=> 2-Methylcitrate. Reaction R00931. No gene is listed for this step.
2) 2-Methylcitrate <=> 2-Methyl-trans-aconitate. Reaction R11263. No gene is listed for this step.
3) 2-Methyl-trans-aconitate <=> (Z)-But-2-ene-1,2,3-tricarboxylate. Reaction R11264. No gene is listed for this step.
4) (Z)-But-2-ene-1,2,3-tricarboxylate <=> (2S,3R)-3-Hydroxybutane-1,2,3-tricarboxylate. (2S,3R)-3-Hydroxybutane-1,2,3-tricarboxylate <=> (Z)-But-2-ene-1,2,3-tricarboxylate + H2O (R04425, EC 4.2.1.99). Catalysed by aconitate hydratase A / 2-methylisocitrate dehydratase: acnA.
5) (2S,3R)-3-Hydroxybutane-1,2,3-tricarboxylate <=> Succinate. (2S,3R)-3-Hydroxybutane-1,2,3-tricarboxylate <=> Pyruvate + Succinate (R00409, EC 4.1.3.30). Catalysed by isocitrate/methylisocitrate lyase: aceA.
6) Succinate <=> Fumarate. Reaction R02164 (sdhA, sdhB, sdhC, sdhD), as in step 8 of module M00009.
7) Fumarate <=> (S)-Malate. Reaction R01082 (fumA, fumC), as in step 9 of module M00009.
8) (S)-Malate <=> Oxaloacetate. Reaction R00342 (mdh), as in step 10 of module M00009.

Pyrimidine degradation, uracil => beta-alanine, thymine => 3-aminoisobutanoate (module M00046, partly present)
1) Uracil <=> 5,6-Dihydrouracil. Reaction R00978 or R00977. No gene is listed for this step.
2) 5,6-Dihydrouracil <=> 3-Ureidopropionate. 5,6-Dihydrouracil + H2O <=> 3-Ureidopropionate (R02269, EC 3.5.2.2). Catalysed by dihydropyrimidinase: AORI_2062.
3) 3-Ureidopropionate <=> beta-Alanine. 3-Ureidopropionate + H2O <=> beta-Alanine + CO2 + Ammonia (R00905, EC 3.5.1.6). Catalysed by beta-ureidopropionase: aguB (AORI_2063); beta-ureidopropionase / N-carbamoyl-L-amino-acid hydrolase: AORI_1264.
4) New starting compound: Thymine <=> (R)-5,6-Dihydrothymine. Reaction R01415 or R11026. No gene is listed for this step.
5) (R)-5,6-Dihydrothymine <=> (R)-3-Ureidoisobutyrate. (R)-5,6-Dihydrothymine + H2O <=> (R)-3-Ureidoisobutyrate (R03055, EC 3.5.2.2). Catalysed by dihydropyrimidinase: AORI_2062.
6) (R)-3-Ureidoisobutyrate <=> (R)-3-Amino-2-methylpropanoate. (R)-3-Ureidoisobutyrate + H2O <=> (R)-3-Amino-2-methylpropanoate + CO2 + Ammonia (R04666, EC 3.5.1.6). Catalysed by beta-ureidopropionase: aguB; beta-ureidopropionase / N-carbamoyl-L-amino-acid hydrolase: AORI_1264.

Tyrosine degradation, tyrosine => homogentisate (module M00044, partly present)
1) L-Tyrosine <=> 3-(4-Hydroxyphenyl)pyruvate. L-Tyrosine + 2-Oxoglutarate <=> 3-(4-Hydroxyphenyl)pyruvate + L-Glutamate (R00734, EC 2.6.1.1, 2.6.1.9). Catalysed by aspartate aminotransferase: aspB (AORI_0617), aspB (AORI_1893); histidinol-phosphate aminotransferase: hisC.
2) 3-(4-Hydroxyphenyl)pyruvate <=> Homogentisate. 3-(4-Hydroxyphenyl)pyruvate + Oxygen <=> Homogentisate + CO2 (R02521, EC 1.13.11.27). Catalysed by 4-hydroxyphenylpyruvate dioxygenase: hppD (AORI_6920).
3) Homogentisate <=> 4-Maleylacetoacetate. Homogentisate + Oxygen <=> 4-Maleylacetoacetate (R02519, EC 1.13.11.5). Catalysed by homogentisate 1,2-dioxygenase: hmgA (AORI_0154).
4) 4-Maleylacetoacetate <=> 4-Fumarylacetoacetate. Reaction R03181. No gene is listed for this step.
5) 4-Fumarylacetoacetate <=> Acetoacetate + Fumarate. Acetoacetate + Fumarate <=> 4-Fumarylacetoacetate + H2O (R01364, EC 3.7.1.2). Catalysed by fumarylacetoacetase: AORI_5233.

Pantothenate biosynthesis, valine/L-aspartate => pantothenate (module M00119, partly present)
1) L-Valine <=> 3-Methyl-2-oxobutanoic acid. Reaction R01214 (ilvE), as in step 5 of module M00019.
2) 3-Methyl-2-oxobutanoic acid <=> 2-Dehydropantoate. 5,10-Methylenetetrahydrofolate + 3-Methyl-2-oxobutanoic acid + H2O <=> Tetrahydrofolate + 2-Dehydropantoate (R01226, EC 2.1.2.11). Catalysed by 3-methyl-2-oxobutanoate hydroxymethyltransferase: panB (AORI_1206).
3) 2-Dehydropantoate <=> (R)-Pantoate. Reaction R02472. No gene is listed for this step.
4) New starting compound: L-Aspartate <=> beta-Alanine. L-Aspartate <=> beta-Alanine + CO2 (R00489, EC 4.1.1.11, 4.1.1.15). Catalysed by aspartate 1-decarboxylase: panD (AORI_7506); glutamate decarboxylase: gadB.
5) (R)-Pantoate + beta-Alanine <=> Pantothenate. ATP + (R)-Pantoate + beta-Alanine <=> AMP + Diphosphate + Pantothenate (R02473, EC 6.3.2.1). Catalysed by pantoate--beta-alanine ligase: panC (AORI_7507).

Fatty acid biosynthesis, initiation (module M00082, partly present)
1) Acetyl-CoA <=> Malonyl-CoA. ATP + Acetyl-CoA + HCO3- <=> ADP + Orthophosphate + Malonyl-CoA (R00742, EC 6.4.1.2). Catalysed by acetyl-CoA/propionyl-CoA/long-chain acyl-CoA carboxylase, biotin carboxylase, biotin carboxyl carrier protein: bccA.
2) Malonyl-CoA <=> Malonyl-[acyl-carrier protein]. Malonyl-CoA + Acyl-carrier protein <=> CoA + Malonyl-[acyl-carrier protein] (R01626, EC 2.3.1.39). Catalysed by [acyl-carrier-protein] S-malonyltransferase: AORI_2951, fabD (AORI_5805).
3) From the substrate of step 1: Acetyl-CoA <=> Acetyl-[acyl-carrier protein]. Reaction R01624. No gene is listed for this step.
4) Acetyl-[acyl-carrier protein] + Malonyl-[acyl-carrier protein] <=> Acetoacetyl-[acp]. Acetyl-[acyl-carrier protein] + Malonyl-[acyl-carrier protein] <=> Acetoacetyl-[acp] + CO2 + Acyl-carrier protein (R04355, EC 2.3.1.179). Catalysed by 3-oxoacyl-[acyl-carrier-protein] synthase II: fabF2, fabF, AORI_6604, AORI_6605, AORI_6606, AORI_6607.
Alternative to steps 3-4: Acetyl-CoA + Malonyl-[acyl-carrier protein] <=> Acetoacetyl-[acp]. Acetyl-CoA + Malonyl-[acyl-carrier protein] <=> Acetoacetyl-[acp] + CoA + CO2 (R10707, EC 2.3.1.180). Catalysed by 3-oxoacyl-[acyl-carrier-protein] synthase III: fabH (AORI_0288), fabH (AORI_3314), fabH (AORI_5806).

Ketone body biosynthesis, acetyl-CoA => acetoacetate/3-hydroxybutyrate/acetone (module M00088, partly present)
1) Acetyl-CoA <=> Acetoacetyl-CoA. Reaction R00238 (atoB, ltp1, fadA), as in step 28 of module M00087.
2) Acetoacetyl-CoA + Acetyl-CoA <=> (S)-3-Hydroxy-3-methylglutaryl-CoA. Reaction R01978. No gene is listed for this step.
3) (S)-3-Hydroxy-3-methylglutaryl-CoA <=> Acetoacetate + Acetyl-CoA. Reaction R01360 (hmgL), as in step 8 of module M00036.
4) Acetoacetate <=> (R)-3-Hydroxybutanoate. (R)-3-Hydroxybutanoate + NAD+ <=> Acetoacetate + NADH + H+ (R01361, EC 1.1.1.30). Catalysed by 3-hydroxybutyrate dehydrogenase: bdh (AORI_7599).
5) From the product of step 3: Acetoacetate <=> Acetone. Acetoacetate <=> Acetone + CO2 (R01366, EC 4.1.1.4). Catalysed by acetoacetate decarboxylase: adc (AORI_2197).

Molybdenum cofactor biosynthesis, GTP => molybdenum cofactor (module M00880, partly present)
1) GTP <=> (8S)-3',8-Cyclo-7,8-dihydroguanosine 5'-triphosphate. GTP + S-Adenosyl-L-methionine + Reduced acceptor <=> (8S)-3',8-Cyclo-7,8-dihydroguanosine 5'-triphosphate + 5'-Deoxyadenosine + L-Methionine + Acceptor (R09394, EC 4.1.99.22). Catalysed by GTP 3',8-cyclase: moaA (AORI_7295).
2) (8S)-3',8-Cyclo-7,8-dihydroguanosine 5'-triphosphate <=> Precursor Z. (8S)-3',8-Cyclo-7,8-dihydroguanosine 5'-triphosphate + H2O <=> Precursor Z + Diphosphate (R11372, EC 4.6.1.17). Catalysed by cyclic pyranopterin monophosphate synthase: moaC (AORI_7301).
3) Precursor Z <=> Molybdopterin. Precursor Z + 2 Thiocarboxy-[sulfur-carrier protein] <=> Molybdopterin + 2 Sulfur-carrier protein (R09395, EC 2.8.1.12). Catalysed by molybdopterin synthase catalytic subunit: moaE (AORI_7299).
4) Molybdopterin <=> Adenylated molybdopterin. Reaction R09726. No gene is listed for this step.
5) Adenylated molybdopterin <=> Molybdoenzyme molybdenum cofactor. Adenylated molybdopterin + Molybdate <=> Molybdoenzyme molybdenum cofactor + AMP + H2O (R09735, EC 2.10.1.1). Catalysed by molybdopterin molybdotransferase: moeA (AORI_7077), moeA (AORI_7340).

Betaine degradation, bacteria, betaine => pyruvate (module M00975, partly present)
1) Betaine <=> N,N-Dimethylglycine. Reaction R13016. No gene is listed for this step.
2) N,N-Dimethylglycine <=> Sarcosine. N,N-Dimethylglycine + Tetrahydrofolate + Oxygen <=> Sarcosine + 5,10-Methylenetetrahydrofolate + Hydrogen peroxide (R01564, EC 1.5.3.10). Catalysed by dimethylglycine oxidase: AORI_6809.
3) Sarcosine <=> Glycine. Sarcosine + H2O + Oxygen <=> Glycine + Formaldehyde + Hydrogen peroxide (R00610, EC 1.5.3.1). Catalysed by sarcosine oxidase: AORI_6810.
4) Glycine <=> L-Serine. 5,10-Methylenetetrahydrofolate + Glycine + H2O <=> Tetrahydrofolate + L-Serine (R00945, EC 2.1.2.1). Catalysed by glycine hydroxymethyltransferase: glyA (AORI_6059), glyA (AORI_7527).
5) L-Serine <=> Pyruvate. L-Serine <=> Pyruvate + Ammonia (R00220, EC 4.3.1.17, 4.3.1.19). Catalysed by L-serine dehydratase: sdaA (AORI_6057); threonine dehydratase: ilvA (AORI_6007), ilvA (AORI_6280), ilvA (AORI_7367), ilvA (AORI_7692).

Guanine ribonucleotide degradation, GMP => Urate (module M00959, partly present)
1) GMP <=> Guanosine. GMP + H2O <=> Guanosine + Orthophosphate (R01227, EC 3.1.3.5). Catalysed by 5'-nucleotidase: AORI_7927; 5'-nucleotidase: nagD; 5'/3'-nucleotidase: surE.
2) Guanosine <=> Guanine. Guanosine + Orthophosphate <=> Guanine + alpha-D-Ribose 1-phosphate (R02147, EC 2.4.2.1). Catalysed by purine-nucleoside phosphorylase: punA; purine-nucleoside/S-methyl-5'-thioadenosine phosphorylase / adenosine deaminase: AORI_5610.
3) Guanine <=> Xanthine. Guanine + H2O <=> Xanthine + Ammonia (R01676, EC 3.5.4.3). Catalysed by guanine deaminase: guaD (AORI_5952).
4) Xanthine <=> Urate. Reaction R02103 (yagR, yagS), as in step 1 of module M00546.

Ergothioneine biosynthesis, bacteria, histidine => ergothioneine (module M01062, partly present)
1) L-Glutamate + L-Cysteine <=> gamma-L-Glutamyl-L-cysteine. ATP + L-Glutamate + L-Cysteine <=> ADP + Orthophosphate + gamma-L-Glutamyl-L-cysteine (R00894, EC 6.3.2.2). Catalysed by glutamate---cysteine ligase: gshA (AORI_3752); glutamate---cysteine ligase / carboxylate-amine ligase: ybdK (AORI_1862), ybdK (AORI_2417), ybdK (AORI_3198), ybdK (AORI_3204).
2) New starting compound: L-Histidine <=> Hercynine. L-Histidine + 3 S-Adenosyl-L-methionine + H+ <=> Hercynine + 3 S-Adenosyl-L-homocysteine (R01169, EC 2.1.1.44). Catalysed by L-histidine Nalpha-methyltransferase: AORI_3755.
3) gamma-L-Glutamyl-L-cysteine + Hercynine <=> gamma-L-Glutamyl-S-(hercyn-2-yl)-L-cysteine S-oxide. Hercynine + gamma-L-Glutamyl-L-cysteine + Oxygen <=> gamma-L-Glutamyl-S-(hercyn-2-yl)-L-cysteine S-oxide + H2O (R11013, EC 1.14.99.50). Catalysed by gamma-glutamyl hercynylcysteine S-oxide synthase: AORI_3753.
4) gamma-L-Glutamyl-S-(hercyn-2-yl)-L-cysteine S-oxide <=> S-(Hercyn-2-yl)-L-cysteine S-oxide. gamma-L-Glutamyl-S-(hercyn-2-yl)-L-cysteine S-oxide + H2O <=> S-(Hercyn-2-yl)-L-cysteine S-oxide + L-Glutamate (R11021, EC 3.5.1.118). Catalysed by gamma-glutamyl hercynylcysteine S-oxide hydrolase: AORI_3754.
5) S-(Hercyn-2-yl)-L-cysteine S-oxide <=> Ergothioneine. Reaction R11023. No gene is listed for this step.

Phenylalanine biosynthesis, chorismate => phenylpyruvate => phenylalanine (module M00024, partly present)
1) Chorismate <=> Prephenate (R01715, EC 5.4.99.5). Catalysed by chorismate mutase: AORI_0789, AORI_1164.
2) Prephenate <=> Phenylpyruvate. Prephenate <=> Phenylpyruvate + H2O + CO2 (R01373, EC 4.2.1.51, 4.2.1.91). Catalysed by cyclohexadienyl dehydratase: AORI_7330; prephenate dehydratase: pheA (AORI_0178).
3) Phenylpyruvate <=> L-Phenylalanine. L-Phenylalanine + 2-Oxoglutarate <=> Phenylpyruvate + L-Glutamate (R00694, EC 2.6.1.1, 2.6.1.9). Catalysed by aspartate aminotransferase: aspB; histidinol-phosphate aminotransferase: hisC.

ADP-LDmanHep biosynthesis, sedoheptulose-7P => ADP-LDmanHep (module M00064, partly present)
1) Sedoheptulose 7-phosphate <=> D-glycero-beta-D-manno-Heptose 7-phosphate (R05645, EC 5.3.1.28). Catalysed by D-sedoheptulose 7-phosphate isomerase: gmhA (AORI_3186).
2) D-glycero-beta-D-manno-Heptose 7-phosphate <=> D-glycero-beta-D-manno-Heptose 1,7-bisphosphate. ATP + D-glycero-beta-D-manno-Heptose 7-phosphate <=> ADP + D-glycero-beta-D-manno-Heptose 1,7-bisphosphate (R05646, EC 2.7.1.167). Catalysed by D-beta-D-heptose 7-phosphate kinase / D-beta-D-heptose 1-phosphate adenosyltransferase: gmhC (AORI_3185).
3) D-glycero-beta-D-manno-Heptose 1,7-bisphosphate <=> D-glycero-beta-D-manno-Heptose 1-phosphate. Reaction R05647. No gene is listed for this step.
4) D-glycero-beta-D-manno-Heptose 1-phosphate <=> ADP-D-glycero-beta-D-manno-heptose. ATP + D-glycero-beta-D-manno-Heptose 1-phosphate <=> Diphosphate + ADP-D-glycero-beta-D-manno-heptose (R05644, EC 2.7.7.70). Catalysed by D-beta-D-heptose 7-phosphate kinase / D-beta-D-heptose 1-phosphate adenosyltransferase: gmhC.
5) ADP-D-glycero-beta-D-manno-heptose <=> ADP-L-glycero-beta-D-manno-heptose. Reaction R05176. No gene is listed for this step.

C1-unit interconversion, prokaryotes (module M00140, partly present)
1) Tetrahydrofolate <=> 5,10-Methylenetetrahydrofolate. Reaction R00945 (glyA), as in step 4 of module M00975.
2) 5,10-Methylenetetrahydrofolate <=> 5,10-Methenyltetrahydrofolate. 5,10-Methylenetetrahydrofolate + NADP+ <=> 5,10-Methenyltetrahydrofolate + NADPH (R01220, EC 1.5.1.5). Catalysed by methylenetetrahydrofolate dehydrogenase (NADP+) / methenyltetrahydrofolate cyclohydrolase: folD (AORI_4141).
